De Novo Triacylglycerol Biosynthesis TG(15:0/20:1(11Z)/18:0) (SMP0151542)

Organism: Bos taurus
Category: Metabolite Pathway / Metabolic
Propagated by homology from SMP0017202

Description
A triglyceride (TG, triacylglycerol, TAG, or triacylglyceride) is an ester derived from glycerol and three fatty acids. Triglycerides are the main constituents of body fat in humans and other animals, as well as vegetable fat. They are also present in the blood to enable the bidirectional transference of adipose fat and blood glucose from the liver, and are a major component of human skin oils. (Wikipedia) De novo biosynthesis of triglycerides is also known as the phosphatidic acid pathway, and it is mainly associated with the liver and adipose tissue. All membrane-localized enzymes are coloured dark green in the image. First, dihydroxyacetone phosphate (or glycerone phosphate) from glycolysis is used by the cytosolic enzyme glycerol-3-phosphate dehydrogenase [NAD(+)] to synthesize sn-glycerol 3-phosphate. Second, the mitochondrial outer membrane enzyme glycerol-3-phosphate acyltransferase esterifies an acyl-group to the sn-1 position of sn-glycerol 3-phosphate to form 1-acyl-sn-glycerol 3-phosphate (lysophosphatidic acid or LPA). The next three steps are localized to the endoplasmic reticulum membrane. The enzyme 1-acyl-sn-glycerol-3-phosphate acyltransferase converts LPA into phosphatidic acid (1,2-diacyl-sn-glycerol 3-phosphate) by esterifying an acyl-group to the sn-2 position of the glycerol backbone. Next, magnesium-dependent phosphatidate phosphatase catalyzes the conversion of phosphatidic acid into diacylglycerol. Last, the enzyme diacylglycerol O-acyltransferase synthesizes triacylglycerol from diacylglycerol and a fatty acyl-CoA.

Reactions among these elements
1. Dihydroxyacetone phosphate + NADH => Glycerol 3-phosphate + NAD; catalysed by Glycerol-3-phosphate dehydrogenase [NAD(+)], cytoplasmic (GPD1)
2. Pentadecanoyl-CoA + Glycerol 3-phosphate => Coenzyme A + LysoPA(15:0/0:0); catalysed by Glycerol-3-phosphate acyltransferase (GNPAT), glycerol-3-phosphate acyltransferase
3. LysoPA(15:0/0:0) + Gondoyl-CoA => Coenzyme A + PA(15:0/20:1(11Z)); catalysed by 1-Acyl-sn-glycerol-3-phosphate acyltransferase (AGPAT1)
4. PA(15:0/20:1(11Z)) + Water => DG(15:0/20:1(11Z)/0:0) + Phosphate; catalysed by Phosphatidate phosphatase
5. DG(15:0/20:1(11Z)/0:0) + Stearoyl-CoA => TG(15:0/20:1(11Z)/18:0) + Coenzyme A; catalysed by Diacylglycerol O-acyltransferase

Proteins
Glycerol-3-phosphate dehydrogenase [NAD(+)], cytoplasmic (GPD1, Q5EA88)

Metabolites
Coenzyme A; DG(15:0/20:1(11Z)/0:0); Dihydroxyacetone phosphate; Glycerol 3-phosphate; Gondoyl-CoA; Hydrogen Ion; LysoPA(15:0/0:0); NAD; NADH; PA(15:0/20:1(11Z)); Pentadecanoyl-CoA; Phosphate; Stearoyl-CoA; TG(15:0/20:1(11Z)/18:0); Water

References
PMID 16305752, PMID 16276094, PMID 11860120, PMID 19393038, PMID 11827942, PMID 12077321